A. oryzae genome-scale model (opencobra/cobratoolbox): Sulfur metabolism
Organism: an organism or community that the file does not name
7 reactions and 7 genes.

reaction | equation | compartment | EC | gene rule | PMID
r518: Adenylylsulfate kinase | 5'-adenylyl sulfate_C10H14N5O10PS + ATP_C10H16N5O13P3 → ADP_C10H15N5O10P2 + 3'-phospho-5'-adenylyl sulfate_C10H15N5O13P2S | cytosol | 2.7.1.25 | AO090038000333 | -
r519: 3-phosphoadenosine-5-phosphosulfate reductase | 3'-phospho-5'-adenylyl sulfate_C10H15N5O13P2S + thioredoxin dithiol_C6H9NO2S2R2 → sulfite_H2O3S + thioredoxin disulfide_C6H7NO2S2R2 + adenosine 3',5'-bisphosphate_C10H15N5O10P2 | cytosol | 1.8.4.8 | AO090020000347 | -
r520: Sulfite reductase (NADPH) | sulfite_H2O3S + 3 NADPH_C21H30N7O17P3 → 3 H2O_H2O + H2S_H2S + 3 NADP(+)_C21H28N7O17P3 | cytosol | 1.8.1.2 | AO090012000271 | -
r523: Sulfite oxidase | H2O_H2O + sulfite_H2O3S + oxygen → hydrogen peroxide_H2O2 + sulfate_H2O4S | cytosol | 1.8.3.1 | AO090102000277 | -
r524: Sulfite oxidase | H2O_H2O + sulfite_H2O3S + oxygen → hydrogen peroxide_H2O2 + sulfate_H2O4S | cytosol | 1.8.3.1 | AO090020000232 | -
r521: Sulfite reductase (NADPH) | sulfite_H2O3S + 3 NADPH_C21H30N7O17P3 → 3 H2O_H2O + H2S_H2S + 3 NADP(+)_C21H28N7O17P3 | cytosol | 1.8.1.2 | AO090005001313 | -
r522: Sulfite reductase (NADPH) | sulfite_H2O3S + 3 NADPH_C21H30N7O17P3 → 3 H2O_H2O + H2S_H2S + 3 NADP(+)_C21H28N7O17P3 | cytosol | 1.8.1.2 | AO090001000571 | -